A KEGG organism pathway
Organism: Saccharolobus islandicus L.D.8.5 (Prokaryotes > Archaea > Thermoproteota > Saccharolobus)
Genes are placed on KEGG's reference pathway by orthology. The organism may not use every step.
Only part of this genome's gene assignments is listed here.

[Reaction sequence 1 (genes listed for only part of it)]
(1) Pyruvate => (R)-2-Methylmalate. Reaction R07399.
(2) (R)-2-Methylmalate <=> 2-Methylmaleate. (R)-2-Methylmalate <=> 2-Methylmaleate + H2O (R03896, EC 4.2.1.35). Catalysed by 3-isopropylmalate/(R)-2-methylmalate dehydratase large subunit: LD85_0265; 3-isopropylmalate/(R)-2-methylmalate dehydratase small subunit: LD85_0264.
(3) 2-Methylmaleate <=> D-erythro-3-Methylmalate. 2-Methylmaleate + H2O <=> D-erythro-3-Methylmalate (R03898, EC 4.2.1.35). Catalysed by 3-isopropylmalate/(R)-2-methylmalate dehydratase large subunit: LD85_0265; 3-isopropylmalate/(R)-2-methylmalate dehydratase small subunit: LD85_0264.
(4) D-erythro-3-Methylmalate <=> 2-Oxobutanoate. 2-Oxobutanoate + CO2 + NADH + H+ <=> D-erythro-3-Methylmalate + NAD+ (R00994, EC 1.1.1.85). Catalysed by 3-isopropylmalate dehydrogenase: LD85_1622.

[Further reactions]
  Pyruvate => (S)-2-Acetolactate. (S)-2-Acetolactate + CO2 <=> 2 Pyruvate (R00226, EC 2.2.1.6). Catalysed by acetolactate synthase I/II/III large subunit: LD85_1761.
  Itaconate <=> Itaconyl-CoA. ATP + Itaconate + CoA <=> ADP + Orthophosphate + Itaconyl-CoA (R02404, EC 6.2.1.5). Catalysed by succinyl-CoA synthetase alpha subunit: LD85_0280; succinyl-CoA synthetase beta subunit: LD85_0281.

Name of this pathway: C5-Branched dibasic acid metabolism - Saccharolobus islandicus L.D.8.5
KEGG pathway sii00660
Class: Metabolism > Carbohydrate metabolism
